One subsystem of AGORA2 Escherichia coli P0304816 1, a genome-scale metabolic model of Escherichia coli P0304816 1, version 2.01: 4 reactions and 4 genes.

reaction | equation | compartment | EC | gene rule | PMID
Adenine Phosphoribosyltransferase | Adenine + 5-Phospho-alpha-D-ribose 1-diphosphate -> AMP + Diphosphate | cytosol | 2.4.2.7, 2.4.2.8 | ECP03048161_RS21750 | -
Guanine Phosphoribosyltransferase | Guanine + 5-Phospho-alpha-D-ribose 1-diphosphate -> GMP + Diphosphate | cytosol | 2.4.2.22, 2.4.2.7, 2.4.2.8 | ECP03048161_RS12405 or ECP03048161_RS22860 | -
Hypoxanthine Phosphoribosyltransferase (Hypoxanthine) | Hypoxanthine + 5-Phospho-alpha-D-ribose 1-diphosphate -> IMP + Diphosphate | cytosol | 2.4.2.8 | ECP03048161_RS12405 | -
uracil phosphoribosyltransferase | 5-Phospho-alpha-D-ribose 1-diphosphate + uracil -> Diphosphate + UMP | cytosol | 2.4.2.9 | unknown gene and ECP03048161_RS09800 | -

Genes: ECP03048161_RS21750, ECP03048161_RS12405, ECP03048161_RS22860, ECP03048161_RS09800

Subsystem: Nucleotide salvage pathway